One subsystem of AGORA2 Escherichia coli KTE141, a genome-scale metabolic model of Escherichia coli KTE141, version 2.01: 3 reactions and 2 genes.

reaction | equation | compartment | EC | gene rule | PMID
6, 7-Dihydropteridine Reductase | 6,7-dihydrobiopterin + proton + Nicotinamide adenine dinucleotide - reduced -> Nicotinamide adenine dinucleotide + 5,6,7,8-tetrahydrobiopterin | cytosol | 1.5.1.34 | A1YS_RS18095 | -
GTP Cyclohydrolase I | GTP + Water -> 7,8-dihydroneopterin 3-triphosphate(4-) + Formate + proton | cytosol | 3.5.4.16 | 1182721.3.2783_1.peg | -
NADPH:6, 7-Dihydropteridine Oxidoreductase Ec:1.5.1.34 | 6,7-dihydrobiopterin + proton + Nicotinamide adenine dinucleotide phosphate - reduced -> Nicotinamide adenine dinucleotide phosphate + 5,6,7,8-tetrahydrobiopterin | cytosol | - | A1YS_RS18095 | -

Genes: A1YS_RS18095, 1182721.3.2783_1.peg

Subsystem: Tetrahydrobiopterin metabolism